1261059.4 (emmamglass/Gardnerella_Pangenome): Glycerolipid metabolism
Organism: Gardnerella pickettii JCP7659
5 reactions and 7 genes.
The model file names no subsystems; reactions are grouped by the subsystem or pathway that their identifiers have in BiGG, VMH, KEGG or MetaCyc, so a group may be only a fragment of its pathway.
Gene identifiers with a prefix, such as goq:ACH46_11765, appear to be sequence matches in KEGG and can belong to other species.

- Glycerol-3-phosphate + H2O -> Glycerol + Phosphate in the cytosol. Sn-Glycerol-3-Phosphate Phosphohydrolase (EC 3.1.3.21), encoded by goq:ACH46_11765 or gvh:HMPREF9231_0959.
- Diglucosyl-diacylglycerol + Phosphatidylglycerol <-> Glycerophosphoglycoglycerolipid + 1,2-Diacyl-sn-glycerol in the cytosol. Phosphatidylglycerol:Membrane-Derived-Oligosaccharide-D-Glucose Glycerophosphotransferase (EC 2.7.8.20), encoded by ctet:BN906_02139.
- 1,2-Diacyl-sn-glycerol + UDP-glucose <-> Glcbeta1->3acyl2Gro + UDP in the cytosol. UDPglucose:1,2-diacylglycerol 3-D-glucosyltransferase (EC 2.4.1.157, 2.4.1.336), encoded by gvg:HMPREF0421_20434.
- ATP + 1,2-Diacyl-sn-glycerol <-> ADP + H+ + 1,2-diacyl-sn-glycerol 3-phosphate in the cytosol. ATP:1,2-diacylglycerol 3-phosphotransferase (EC 2.7.1.107), encoded by bado:BBMN23_0398 or apr:Apre_0330.
- CoA + 2 H+ + 1,2-diacyl-sn-glycerol 3-phosphate <-> 1-Acyl-sn-glycerol 3-phosphate + Acyl-CoA in the cytosol. Acyl-Coa:1-Acyl-Sn-Glycerol-3-Phosphate 2-O-Acyltransferase (EC 2.3.1.51), encoded by gvg:HMPREF0421_20601.